EcuniculiEC1 (maureencarey/paradigm): Valine, leucine, and isoleucine metabolism
Organism: an organism or community that the file does not name
3 reactions.
The model file names no subsystems; reactions are grouped by the subsystem or pathway that their identifiers have in BiGG, VMH, KEGG or MetaCyc, so a group may be only a fragment of its pathway.

reaction | equation | compartment | EC | gene rule | PMID
ACHBS: 2-aceto-2-hydroxybutanoate synthase | 2-Oxobutanoate + H+ + Pyruvate → (S)-2-Aceto-2-hydroxybutanoate + CO2 | cytosol | 2.2.1.6 | - | -
KARA2: Ketol-acid reductoisomerase (2-Acetolactate) | (S)-2-Aceto-2-hydroxybutanoate + H+ + Nicotinamide adenine dinucleotide phosphate - reduced → (R)-2,3-Dihydroxy-3-methylpentanoate + Nicotinamide adenine dinucleotide phosphate | cytosol | 1.1.1.86 | - | -
DHAD2: Dihydroxy-acid dehydratase (2,3-dihydroxy-3-methylpentanoate) | (R)-2,3-Dihydroxy-3-methylpentanoate → (S)-3-Methyl-2-oxopentanoate + H2O | cytosol | 4.2.1.9 | - | -